AGORA2 Pseudomonas fluorescens SS101: Beta-alanine metabolism
Organism: Pseudomonas fluorescens SS101
5 reactions and 9 genes.
Reactions are grouped by the subsystem they have in other AGORA2 strains.

1. Aminobutyraldehyde Dehydrogenase, EC 1.2.1.-, 1.2.1.19, 1.2.1.3
   4-Aminobutanal + H2O + NAD+ => 4-Aminobutanoate + 2 H+ + NADH  (cytoplasm)
   Genes: PFLSS101_RS00885 or PFLSS101_RS09960 or PFLSS101_RS13860 or PFLSS101_RS01730 or PFLSS101_RS03425 or PFLSS101_RS00435
   Rhea 19108; KEGG R02549; MetaNetX MNXR95191

2. 4-Aminobutyraldehyde:nad[c]+ oxidoreductase, EC 1.2.1.3
   4-Aminobutanal + H2O + NADP+ <=> 4-Aminobutanoate + 2 H+ + NADPH  (cytoplasm)
   Genes: PFLSS101_RS00885 or PFLSS101_RS00435 or PFLSS101_RS03425 or PFLSS101_RS01730 or PFLSS101_RS13860 or PFLSS101_RS09960
   MetaNetX MNXR14923

3. Aspartate 1-Decarboxylase, EC 4.1.1.11, 4.1.1.15
   L-aspartate + H+ => beta-alanine + CO2  (cytoplasm)
   Rhea 19500; KEGG R00489; MetaNetX MNXR96077

4. B-alanine-pyruvate aminotransferase, EC 2.6.1.18
   beta-alanine + Pyruvate <=> L-alanine + 3-oxopropanoate  (cytoplasm)
   Genes: PFLSS101_RS23010 or PFLSS101_RS13870 or PFLSS101_RS01460
   MetaNetX MNXR738

5. Beta-Aminopropion Aldehyde:NAD+ Oxidoreductase
   beta-Aminopropion aldehyde + H2O + NAD+ => beta-alanine + 2 H+ + NADH  (cytoplasm)
   Genes: PFLSS101_RS09960 or PFLSS101_RS13860 or PFLSS101_RS01730 or PFLSS101_RS03425 or PFLSS101_RS00435 or PFLSS101_RS00885
   MetaNetX MNXR95891

Genes: PFLSS101_RS00885, PFLSS101_RS09960, PFLSS101_RS13860, PFLSS101_RS01730, PFLSS101_RS03425, PFLSS101_RS00435, PFLSS101_RS23010, PFLSS101_RS13870, PFLSS101_RS01460